One subsystem of AGORA 1.03 Morganella morganii subsp. morganii KT, a genome-scale metabolic model of Morganella morganii subsp. morganii KT: 13 reactions and 14 genes.

1. adenylsuccinate lyase, EC 4.3.2.2
   N6-(1,2-Dicarboxyethyl)-AMP <-> AMP + Fumarate  (cytosol)
   Genes: 1124991.3.peg.2973 or 1124991.3.peg.341

2. adenylosuccinate lyase, EC 4.3.2.2
   (S)-2-[5-Amino-1-(5-phospho-D-ribosyl)imidazole-4-carboxamido]succinate <-> 5-Amino-1-(5-Phospho-D-ribosyl)imidazole-4-carboxamide + Fumarate  (cytosol)
   Genes: 1124991.3.peg.2973 or 1124991.3.peg.341

3. Phosphoribosylaminoimidazolecarboxamide Formyltransferase, EC 2.1.2.3
   10-Formyltetrahydrofolate + 5-Amino-1-(5-Phospho-D-ribosyl)imidazole-4-carboxamide <-> 5-Formamido-1-(5-phospho-D-ribosyl)imidazole-4-carboxamide + 5,6,7,8-Tetrahydrofolate  (cytosol)
   Genes: 1124991.3.peg.3375

4. IMP Cyclohydrolase, EC 2.1.2.3, 3.5.4.10
   Water + IMP <-> 5-Formamido-1-(5-phospho-D-ribosyl)imidazole-4-carboxamide  (cytosol)
   Genes: 1124991.3.peg.3375

5. Glutamine Phosphoribosyldiphosphate Amidotransferase, EC 2.4.2.14
   L-glutamine + Water + 5-Phospho-alpha-D-ribose 1-diphosphate -> L-glutamate(1-) + Diphosphate + 5-Phospho-beta-D-ribosylamine  (cytosol)
   Genes: 1124991.3.peg.436

6. phosphoribosylglycinamide synthetase
   ATP + Glycine + 5-Phospho-beta-D-ribosylamine -> ADP + N1-(5-Phospho-D-ribosyl)glycinamide + proton + hydrogenphosphate  (cytosol)
   Genes: 1124991.3.peg.3374

7. phosphoribosylglycinamide formyltransferase, irreversible
   10-Formyltetrahydrofolate + N1-(5-Phospho-D-ribosyl)glycinamide -> N2-Formyl-N1-(5-phospho-D-ribosyl)glycinamide + proton + 5,6,7,8-Tetrahydrofolate  (cytosol)
   Genes: 1124991.3.peg.1138 or 1124991.3.peg.511

8. Phosphoribosylformylglycinamidine Synthase, EC 6.3.5.3
   ATP + N2-Formyl-N1-(5-phospho-D-ribosyl)glycinamide + L-glutamine + Water -> ADP + 2-(Formamido)-N1-(5-phospho-D-ribosyl)acetamidine + L-glutamate(1-) + proton + hydrogenphosphate  (cytosol)
   Genes: 1124991.3.peg.1953

9. phosphoribosylaminoimidazole synthase, EC 6.3.3.1
   ATP + 2-(Formamido)-N1-(5-phospho-D-ribosyl)acetamidine -> ADP + 5-amino-1-(5-phospho-D-ribosyl)imidazole + 2 proton + hydrogenphosphate  (cytosol)
   Genes: 1124991.3.peg.512

10. Phosphoribosylaminoimidazole carboxylase
   5-amino-1-(5-phospho-D-ribosyl)imidazole + ATP + Bicarbonate -> 5-amino-1-(5-phospho-D-ribosyl)imidazole-4-carboxylate + ADP + proton + hydrogenphosphate  (cytosol)
   Genes: 1124991.3.peg.2579 or 1124991.3.peg.2580

11. phosphoribosylaminoimidazolesuccinocarboxamide synthase, EC 6.3.2.6
   5-amino-1-(5-phospho-D-ribosyl)imidazole-4-carboxylate + L-aspartate(1-) + ATP -> (S)-2-[5-Amino-1-(5-phospho-D-ribosyl)imidazole-4-carboxamido]succinate + ADP + proton + hydrogenphosphate  (cytosol)
   Genes: 1124991.3.peg.536

12. GAR transformylase-T, EC 2.1.2, 2.1.2.-
   ATP + Formate + N1-(5-Phospho-D-ribosyl)glycinamide -> ADP + N2-Formyl-N1-(5-phospho-D-ribosyl)glycinamide + proton + hydrogenphosphate  (cytosol)
   Genes: g.24411.CDS.1795

13. Insosine Kinase, EC 2.7.1.73
   ATP + Inosine -> ADP + proton + IMP  (cytosol)
   Genes: g.24411.CDS.1292

Genes: 1124991.3.peg.2973, 1124991.3.peg.341, 1124991.3.peg.3375, 1124991.3.peg.2579, 1124991.3.peg.2580, 1124991.3.peg.1138, 1124991.3.peg.511, g.24411.CDS.1795, 1124991.3.peg.436, g.24411.CDS.1292, 1124991.3.peg.3374, 1124991.3.peg.512, 1124991.3.peg.536, 1124991.3.peg.1953

Subsystem: Purine synthesis